One subsystem of SRR9222181.asm1 (Gibbons-Lab/2021_microbiome_course_data), a genome-scale metabolic model of an organism or community that the file does not name: 3 reactions and 2 genes.
The model file names no subsystems; reactions are grouped by the subsystem or pathway that their identifiers have in BiGG, VMH, KEGG or MetaCyc, so a group may be only a fragment of its pathway.

- L-Aspartate + Nicotinamide adenine dinucleotide -> 2 H+ + Iminoaspartate + Nicotinamide adenine dinucleotide - reduced in the cytosol. L-aspartate oxidase (EC 1.4.1.21), encoded by k141_681_9.
- L-Aspartate + Nicotinamide adenine dinucleotide phosphate -> 2 H+ + Iminoaspartate + Nicotinamide adenine dinucleotide phosphate - reduced in the cytosol. L-aspartate oxidase (EC 1.4.1.21), encoded by k141_681_9.
- H+ + Nicotinate + 5-Phospho-alpha-D-ribose 1-diphosphate <-> Nicotinate D-ribonucleotide + Diphosphate in the cytosol. NAPRTase (rev) (EC 2.4.2.11), encoded by k141_140_32.

Genes: k141_681_9, k141_140_32

Subsystem: Nicotinate and nicotinamide metabolism